Parvimonas sp oral taxon 110 str F0139 (ModelSEED/AGORA2_models): Peptide metabolism
Organism: Parvimonas sp. oral taxon 110
15 reactions and 4 genes.
The model file names no subsystems; reactions are grouped by the subsystem or pathway that their identifiers have in BiGG, VMH, KEGG or MetaCyc, so a group may be only a fragment of its pathway.

1. Hydrolysis of L-alanyl-L-aspartate, EC 3.4.11.23
   L-alanyl-L-aspartate + Water <=> L-alanine + L-aspartate  (cytoplasm)
   Genes: HMPREF9126_RS00965 or HMPREF9126_RS02570 or HMPREF9126_RS03195 or HMPREF9126_RS04120

2. Hydrolysis of L-alanyl-L-glutamine, EC 3.4.11.23
   L-alanyl-L-glutamine + Water <=> L-alanine + L-glutamine  (cytoplasm)
   Genes: HMPREF9126_RS00965 or HMPREF9126_RS02570 or HMPREF9126_RS03195 or HMPREF9126_RS04120

3. Hydrolysis of L-alanyl-L-glutamate, EC 3.4.11.23
   L-alanyl-L-glutamate + Water <=> L-alanine + L-glutamate  (cytoplasm)
   Genes: HMPREF9126_RS00965 or HMPREF9126_RS02570 or HMPREF9126_RS03195 or HMPREF9126_RS04120

4. Hydrolysis of L-alanylglycine, EC 3.4.11.23
   L-alanylglycine + Water <=> L-alanine + Glycine  (cytoplasm)
   Genes: HMPREF9126_RS00965 or HMPREF9126_RS02570 or HMPREF9126_RS04120 or HMPREF9126_RS03195

5. Hydrolysis of L-alanyl-L-histidine, EC 3.4.11.23
   L-alanyl-L-histidine + Water <=> L-alanine + L-histidine  (cytoplasm)
   Genes: HMPREF9126_RS00965 or HMPREF9126_RS02570 or HMPREF9126_RS03195 or HMPREF9126_RS04120

6. Hydrolysis of L-alanyl-L-leucine, EC 3.4.11.23
   L-alanyl-L-leucine + Water <=> L-alanine + L-leucine  (cytoplasm)
   Genes: HMPREF9126_RS00965 or HMPREF9126_RS02570 or HMPREF9126_RS03195 or HMPREF9126_RS04120

7. Hydrolysis of L-alanyl-L-threonine, EC 3.4.11.23
   L-alanyl-L-threonine + Water <=> L-alanine + L-threonine  (cytoplasm)
   Genes: HMPREF9126_RS00965 or HMPREF9126_RS02570 or HMPREF9126_RS03195 or HMPREF9126_RS04120

8. Hydrolysis of L-methionyl-L-alanine, EC 3.4.11.23
   Water + L-methionyl-L-alanine <=> L-alanine + L-methionine  (cytoplasm)
   Genes: HMPREF9126_RS00965 or HMPREF9126_RS02570 or HMPREF9126_RS04120 or HMPREF9126_RS03195

9. Hydrolysis of Glycyl-L-methionine, EC 3.4.11.23
   Glycyl-L-methionine + Water <=> Glycine + L-methionine  (cytoplasm)
   Genes: HMPREF9126_RS00965 or HMPREF9126_RS02570 or HMPREF9126_RS04120 or HMPREF9126_RS03195

10. Hydrolysis of Glycyl-L-asparagine, EC 3.4.11.23
   Glycyl-L-asparagine + Water <=> L-asparagine + Glycine  (cytoplasm)
   Genes: HMPREF9126_RS00965 or HMPREF9126_RS02570 or HMPREF9126_RS04120 or HMPREF9126_RS03195

11. Hydrolysis of Glycyl-L-aspartate, EC 3.4.11.23
   Glycyl-L-aspartate + Water <=> L-aspartate + Glycine  (cytoplasm)
   Genes: HMPREF9126_RS00965 or HMPREF9126_RS02570 or HMPREF9126_RS03195 or HMPREF9126_RS04120

12. Hydrolysis of Glycyl-L-glutamine, EC 3.4.11.23
   Glycyl-L-glutamine + Water <=> L-glutamine + Glycine  (cytoplasm)
   Genes: HMPREF9126_RS00965 or HMPREF9126_RS02570 or HMPREF9126_RS03195 or HMPREF9126_RS04120

13. Hydrolysis of Glycyl-L-glutamate, EC 3.4.11.23
   Glycyl-L-glutamate + Water <=> L-glutamate + Glycine  (cytoplasm)
   Genes: HMPREF9126_RS00965 or HMPREF9126_RS02570 or HMPREF9126_RS03195 or HMPREF9126_RS04120

14. Hydrolysis of Glycyl-L-tyrosine, EC 3.4.11.23
   Glycyl-L-tyrosine + Water <=> Glycine + L-tyrosine  (cytoplasm)
   Genes: HMPREF9126_RS00965 or HMPREF9126_RS02570 or HMPREF9126_RS04120 or HMPREF9126_RS03195

15. Gly-Cys aminopeptidase
   Gly-Cys + Water => L-cysteine + Glycine  (cytoplasm)
   Genes: HMPREF9126_RS00965 or HMPREF9126_RS02570 or HMPREF9126_RS04120 or HMPREF9126_RS03195

Genes: HMPREF9126_RS00965, HMPREF9126_RS02570, HMPREF9126_RS03195, HMPREF9126_RS04120